One subsystem of AGORA2 Helicobacter pylori J99, a genome-scale metabolic model of Helicobacter pylori J99, version 2.01: 15 reactions and 13 genes.
Reactions are grouped by the subsystem they have in other AGORA2 strains.

1. 3-Mercaptopyruvate Sulfurtransferase, EC 2.8.1.2
   hydrogen cyanide + 3-mercaptopyruvate => H+ + Pyruvate + thiocyanate  (cytoplasm)
   Genes: YH61_RS05955 or WP_001155616.1 or WP_000376945.1

2. L-methionine-S-oxide reductase, reversible, EC 1.8.4.13, 1.8.4.14
   L-Methionine Sulfoxide + Reduced thioredoxin <=> H2O + L-methionine + Oxidized thioredoxin  (cytoplasm)
   Genes: YH61_RS03805

3. Methionine Adenosyltransferase, EC 2.5.1.6
   ATP + H2O + L-methionine => S-Adenosyl-L-methionine + phosphate + Diphosphate  (cytoplasm)
   Genes: YH61_RS03945

4. S-adenosyl-L-methionine:S-adenosyl-L-methionine 3-amino-3-carboxypropyltransferase
   3 S-Adenosyl-L-methionine <=> 3 5-Methylthioadenosine + 4 H+ + Nicotianamine  (cytoplasm)
   Genes: WP_046655885.1

5. cysteine synthase (Thiosulfate), EC 2.5.1.47
   O-Acetyl-L-serine + Reduced thioredoxin + thiosulfate(2-) <=> Acetate + L-cysteine + H+ + Sulfite + Oxidized thioredoxin  (cytoplasm)
   Genes: WP_046655885.1

6. Cysteine Desulfhydrase, EC 4.4.1.1
   L-cysteine + H2O => Hydrogen sulfide + Ammonium + Pyruvate  (cytoplasm)
   Genes: YH61_RS04375

7. cysteine synthase, EC 2.5.1.47
   O-Acetyl-L-serine + Hydrogen sulfide => Acetate + L-cysteine + H+  (cytoplasm)
   Genes: 85963.7.114_8.peg

8. O-succinylhomoserine lyase reversible, EC 4.2.99.9
   L-cysteine + O-Succinyl-L-homoserine <=> L-cystathionine + H+ + Succinate  (cytoplasm)
   Genes: WP_046655887.1

9. Cystathionine G-Lyase, EC 4.4.1.1
   L-cystathionine + H2O => 2-Oxobutanoate + L-cysteine + Ammonium  (cytoplasm)
   Genes: YH61_RS04375

10. O-succinylhomoserine lyase (elimination), reversible, EC 4.2.99.9
   H2O + O-Succinyl-L-homoserine <=> 2-Oxobutanoate + H+ + Ammonium + Succinate  (cytoplasm)
   Genes: WP_046655887.1

11. 3-Mercaptopyruvate:Cyanide Sulfurtransferase, EC 2.8.1.2
   3-mercaptopyruvate + Sulfite => Pyruvate + thiosulfate(2-)  (cytoplasm)
   Genes: WP_000376945.1 or WP_001155616.1 or YH61_RS05955

12. S-ribosylhomocysteine cleavage enzyme, EC 4.4.1.21
   S-Ribosyl-L-homocysteine => 4,5-dihydroxy-2,3-pentanedione + L-homocysteine  (cytoplasm)
   Genes: YH61_RS04380 or WP_000783567.1

13. Cystathionine Beta-Synthase, EC 4.2.1.22
   L-homocysteine + L-serine => L-cystathionine + H2O  (cytoplasm)
   Genes: 85963.7.114_8.peg

14. Serine acetyltransferase (EC 2.3.1.30)
   Acetyl-CoA + L-serine => O-Acetyl-L-serine + CoA  (cytoplasm)
   Genes: 85963.7.1230_1.peg

15. L-Serine Ammonia-Lyase Ec:4.3.1.17
   L-serine => Ammonium + Pyruvate  (cytoplasm)
   Genes: YH61_RS04265 and YH61_RS04265

Genes: WP_046655885.1, YH61_RS04375, 85963.7.114_8.peg, WP_000376945.1, WP_001155616.1, YH61_RS05955, YH61_RS03945, YH61_RS03805, YH61_RS04380, WP_000783567.1, 85963.7.1230_1.peg, WP_046655887.1, YH61_RS04265

Subsystem: Methionine and cysteine metabolism